SRR9274872.asm1 (Gibbons-Lab/2021_microbiome_course_data): Fatty acid synthesis
Organism: an organism or community that the file does not name
4 reactions and 8 genes.
The model file names no subsystems; reactions are grouped by the subsystem or pathway that their identifiers have in BiGG, VMH, KEGG or MetaCyc, so a group may be only a fragment of its pathway.

- Dodecanoyl-ACP (n-C12:0ACP) + 2 H+ + Malonyl-[acyl-carrier protein] + NADPH -> Acyl carrier protein + CO2 + H2O + NADP+ + Cis-tetradec-7-enoyl-[acyl-carrier protein] (n-C14:1) in the cytosol. Fatty acid biosynthesis (n-C14:1), encoded by (k141_108_46 and k141_149_40 and k141_37_127 and k141_43_66 and k141_69_29) or (k141_149_40 and k141_150_19 and k141_37_127 and k141_43_66 and k141_69_29).
- Acetyl-CoA + 23 H+ + 8 Malonyl CoA + 16 NADPH -> 8 CO2 + 9 CoA + 7 H2O + 16 NADP+ + Octadecanoate (n-C18:0) in the cytosol. B-ketoacyl synthetase (octadecanoate) (EC 2.3.1.41), encoded by (k141_150_19 and k141_37_127 and k141_43_66 and k141_98_2) or (k141_110_34 and k141_149_40 and k141_150_19 and k141_37_127 and k141_43_66).
- Acetyl-CoA + 22 H+ + 8 Malonyl CoA + 15 NADPH -> 8 CO2 + 9 CoA + 7 H2O + 15 NADP+ + Octadecenoate (n-C18:1) in the cytosol. B-ketoacyl synthetase (n-C18:1), encoded by (k141_150_19 and k141_37_127 and k141_43_66 and k141_98_2) or (k141_110_34 and k141_149_40 and k141_150_19 and k141_37_127 and k141_43_66).
- Acetyl-CoA + 19 H+ + 7 Malonyl CoA + 13 NADPH -> 7 CO2 + 8 CoA + 6 H2O + Hexadecenoate (n-C16:1) + 13 NADP+ in the cytosol. B-ketoacyl synthetase (n-C16:1), encoded by (k141_150_19 and k141_37_127 and k141_43_66 and k141_98_2) or (k141_110_34 and k141_149_40 and k141_150_19 and k141_37_127 and k141_43_66).

Genes: k141_108_46, k141_149_40, k141_37_127, k141_43_66, k141_69_29, k141_150_19, k141_98_2, k141_110_34